Universal-model-MNXref-balanced (pwendering/COMMIT): Reactions with no subsystem (part 77 of 79)
Organism: an organism or community that the file does not name
21233 reactions.

- (3S)-hydroxy-(5Z-tetradecenoyl)-CoA <-> H2O + (2E,5Z)-tetradecadienoyl-CoA in the cytosol. MNXR123259_c, no gene assigned.
- H(+) + (5Z)-tetradecenoyl-CoA + FAD <-> FADH2 + (2E,5Z)-tetradecadienoyl-CoA in the cytosol. MNXR128680_c, no gene assigned.
- propionamide <-> H2O + propionitrile in the cytosol. MNXR118876_c, no gene assigned.
- butanamide <-> butyronitrile + H2O in the cytosol. MNXR118877_c, no gene assigned.
- butyronitrile + H2O <-> n-Butyraldoxime in the cytosol. MNXR132929_c, no gene assigned.
- UDP-N-acetyl-beta-L-rhamnosamine <-> UDP-N-acetyl-beta-L-quinovosamine in the cytosol. MNXR118904_c, no gene assigned.
- (3R)-hydroxy, 6-cis-tridecenoyl-CoA <-> 6-cis, 2-trans-tridecadienoyl-CoA + H2O in the cytosol. MNXR118910_c, no gene assigned.
- trans-2-undecenoyl-CoA <-> 3-trans-undecenoyl-CoA in the cytosol. MNXR118915_c, no gene assigned.
- trans-2-undecenoyl-CoA + H2O <-> (3R)-hydroxy-undecanoyl-CoA in the cytosol. MNXR118916_c, no gene assigned.
- 2-trans-6-trans-tridecadienoyl-CoA + H2O <-> (3R)-hydroxy, 6-trans-tridecenoyl-CoA in the cytosol. MNXR118924_c, no gene assigned.
- 2-trans, 5-cis, 7-trans-tetradecatrienoyl-CoA + H2O2 <-> 5-cis, 7-trans-tetradecadienoyl-CoA + O2 in the cytosol. MNXR118934_c, no gene assigned.
- 2-trans, 5-cis, 7-trans-tetradecatrienoyl-CoA + H2O <-> (3R)-hydroxy- 5-cis, 7-trans-tetradecadienoyl-CoA in the cytosol. MNXR118935_c, no gene assigned.
- 2-trans, 5-trans-dodecadienoyl-CoA <-> 3-cis, 5-trans-dodecadienoyl-CoA in the cytosol. MNXR118938_c, no gene assigned.
- beta-D-mannose 6-phosphate <-> alpha-D-mannose 6-phosphate in the cytosol. MNXR118953_c, no gene assigned.
- alpha-D-galactose 6-phosphate <-> beta-D-galactose 6-phosphate in the cytosol. MNXR118954_c, no gene assigned.
- CO2 + 13-Deoxycarminomycin <-> H(+) + 10-carboxy-3-deoxycarminomycin in the cytosol. MNXR118957_c, no gene assigned.
- D-idose <-> idose in the cytosol. MNXR118968_c, no gene assigned.
- D-talopyranose <-> aldehydo-D-talose in the cytosol. MNXR118969_c, no gene assigned.
- D-altrose <-> D-altropyranose in the cytosol. MNXR118971_c, no gene assigned.
- CO2 + 15-decarboxymethyl-epsilon-rhodomycinone <-> H(+) + 15-demethoxy-epsilon-rhodomycinone in the cytosol. MNXR118983_c, no gene assigned.
- (1,4-beta-D-xylan)n <-> 1-4-D-xylooligosaccharides in the cytosol. MNXR119000_c, no gene assigned.
- aurachin B epoxide <-> aurachin A in the cytosol. MNXR119087_c, no gene assigned.
- (R)-synephrine <-> 4-[(E)-2-(methylamino)ethenyl]phenol + H2O in the cytosol. MNXR119204_c, no gene assigned.
- 4-[(2Z)-2-(methylimino)ethyl]phenol <-> 4-[(E)-2-(methylamino)ethenyl]phenol in the cytosol. MNXR119205_c, no gene assigned.
- 4-(2-iminoethyl)phenol <-> H(+) + 4-[(Z)-2-aminoethenyl]phenol in the cytosol. MNXR119208_c, no gene assigned.
- aldehydo-D-paratose <-> alpha-D-paratopyranose in the cytosol. MNXR119222_c, no gene assigned.
- abequose <-> alpha-abequopyranose in the cytosol. MNXR119223_c, no gene assigned.
- beta-ascarylopyranose <-> aldehydo-ascarylose in the cytosol. MNXR119224_c, no gene assigned.
- 3,6-Dideoxy-L-galactose <-> beta-L-colitose in the cytosol. MNXR119225_c, no gene assigned.
- alpha-tyvelopyranose <-> tyvelose in the cytosol. MNXR119226_c, no gene assigned.
- 7,8-dihydrolumazine + 2-amino-6-acetyl-3,7,8,9-tetrahydro-3H-pyrimido[4,5-b][1,4]diazepin-4-one <-> aurodrosopterin + H2O in the cytosol. MNXR119250_c, no gene assigned.
- CO2 + 2-Pentadecanone <-> H(+) + 3-oxopalmitic acid in the cytosol. MNXR119261_c, no gene assigned.
- 4-mercaptobutanoate + O2 <-> H(+) + 4-oxo-4-sulfanylbutanoate + H2O in the cytosol. MNXR119320_c, no gene assigned.
- 2 5,10-dihydro-9-dimethylallylphenazine 1-carboxylate + O2 <-> 2 endophenazine A + 2 H2O in the cytosol. MNXR119353_c, no gene assigned.
- 6-hydroxy-allocryptopine <-> dihydrochelerythrine + 2 H2O in the cytosol. MNXR119432_c, no gene assigned.
- H(+) + dihydrochelerythrine + O2 <-> H2O2 + chelerythrine in the cytosol. MNXR119433_c, no gene assigned.
- 2-amino-4-hydroxy-5-phosphonopentanoate <-> L-2-amino-5-phosphono-3-cis-pentenoate + H2O in the cytosol. MNXR119442_c, no gene assigned.
- an [E1 ubiquitin-activating enzyme]-L-cysteine + an S-ubiquitinyl-[an N-terminal E2 ubiquitin-conjugating enzyme]-L-cysteine <-> an S-ubiquitinyl-[E1 ubiquitin-activating enzyme]-L-cysteine + an [N-terminal E2 ubiquitin-conjugating enzyme]-L-cysteine in the cytosol. MNXR119451_c, no gene assigned.
- an [E1 ubiquitin-activating enzyme]-L-cysteine + S-ubiquitinyl-[E2 ubiquitin-conjugating enzyme]-L-cysteine <-> an S-ubiquitinyl-[E1 ubiquitin-activating enzyme]-L-cysteine + an [E2 ubiquitin-conjugating enzyme]-L-cysteine in the cytosol. MNXR119447_c, no gene assigned.
- an [E1 ubiquitin-activating enzyme]-L-cysteine + an S-ubiquitinyl-[(E3-independent) E2 ubiquitin-conjugating enzyme]-L-cysteine <-> an S-ubiquitinyl-[E1 ubiquitin-activating enzyme]-L-cysteine + an [(E3-independent) E2 ubiquitin-conjugating enzyme]-L-cysteine in the cytosol. MNXR120010_c, no gene assigned.
- an [E1 ubiquitin-activating enzyme]-L-cysteine + a [ubiquitin] C-terminal glycine + ATP <-> 2 H(+) + diphosphate + AMP + an S-ubiquitinyl-[E1 ubiquitin-activating enzyme]-L-cysteine in the cytosol. MNXR124084_c, no gene assigned.
- an [E2 ubiquitin-conjugating enzyme]-L-cysteine + an S-ubiquitinyl-[HECT-type E3 ubiquitin transferase]-L-cysteine <-> S-ubiquitinyl-[E2 ubiquitin-conjugating enzyme]-L-cysteine + a [HECT-type E3 ubiquitin transferase]-L-cysteine in the cytosol. MNXR119448_c, no gene assigned.
- an [E2 ubiquitin-conjugating enzyme]-L-cysteine + an N6-ubiquitinyl-[calmodulin]-L-lysine22 <-> H(+) + S-ubiquitinyl-[E2 ubiquitin-conjugating enzyme]-L-cysteine + a [calmodulin]-L-lysine22 in the cytosol. MNXR124083_c, no gene assigned.
- 2-dehydro-3-deoxy-L-arabinonate + H2O <-> L-Lyxonate in the cytosol. MNXR119472_c, no gene assigned.
- 2',2'-dihydroxy-2-oxospirilloxanthin <-> H2O + 2,2'-dioxospirilloxanthin in the cytosol. MNXR119506_c, no gene assigned.
- 4-O-acetyl-UDP-N-acetylglucosamine + H2O <-> H(+) + 4-O-acetyl-N-acetylmannosamine + UDP in the cytosol. MNXR119522_c, no gene assigned.
- 2-amino-2-deoxy-D-mannitol + phosphate <-> H2O + 2-amino-2-deoxy-mannitol-6-phosphate in the cytosol. MNXR119531_c, no gene assigned.
- beta-D-allofuranose <-> beta-D-allopyranose in the cytosol. MNXR119558_c, no gene assigned.
- 5-aminolevulinyl-CoA <-> H(+) + CoA + 2,5-piperidinedione in the cytosol. MNXR119562_c, no gene assigned.
- 5-aminolevulinyl-CoA <-> H(+) + CoA + 2-amino-3-hydroxycyclopent-2-enone in the cytosol. MNXR119563_c, no gene assigned.
- diphosphate + AMP + 2,4,6-octatrienyl-2-amino-3-hydroxycyclopent-2-enone <-> 2-amino-3-hydroxycyclopent-2-enone + 2,4,6-octatrienoate + ATP in the cytosol. MNXR119564_c, no gene assigned.
- pravastatin lactone + H2O <-> H(+) + pravastatin acid in the cytosol. MNXR119566_c, no gene assigned.
- huvastatin lactone + H2O <-> H(+) + huvastatin acid in the cytosol. MNXR119567_c, no gene assigned.
- 2-amino-6-[1-hydroxyethyl]-7-methyl-7,8-dihydropterin + ATP <-> H(+) + AMP + [1-(2-amino-7-methyl-4-oxo-7,8-dihydro-3H-pteridin-6-yl)]ethyl diphosphate in the cytosol. MNXR119575_c, no gene assigned.
- 4-(beta-D-ribofuranosyl)aminobenzene 5'-phosphate + [1-(2-amino-7-methyl-4-oxo-7,8-dihydro-3H-pteridin-6-yl)]ethyl diphosphate <-> diphosphate + [1-(2-amino-7-methyl-4-oxo-7,8-dihydro-3H-pteridin-6-yl)]ethyl-4-(beta-D-ribofuranosyl)aminobenzene 5'-phosphate in the cytosol. MNXR119576_c, no gene assigned.
- fumiquinazoline D <-> fumiquinazoline C in the cytosol. MNXR119586_c, no gene assigned.
- scalarane-17alpha-19-diol <-> H2O + all-trans-geranylfarnesol in the cytosol. MNXR119589_c, no gene assigned.
- monocyclic sesterterpenediol <-> H2O + all-trans-geranylfarnesol in the cytosol. MNXR119590_c, no gene assigned.
- scalar-17(25)-en-19-ol <-> all-trans-geranylfarnesol in the cytosol. MNXR119591_c, no gene assigned.
- 17(E)-cheilanthenediol <-> H2O + all-trans-geranylfarnesol in the cytosol. MNXR119592_c, no gene assigned.
- 14betaH-scalarane-17alpha-19-diol <-> H2O + all-trans-geranylfarnesol in the cytosol. MNXR119593_c, no gene assigned.
- 18-episcalar-17(25)-en-19-ol <-> 2Z-geranylfarnesol in the cytosol. MNXR119594_c, no gene assigned.
- D-glycero-D-altro-octulose 8-phosphate <-> aldehydo-octose 8-phosphate in the cytosol. MNXR119623_c, no gene assigned.
- aldehydo-octose 8-phosphate <-> D-erythro-D-gluco-octose 8-phosphate in the cytosol. MNXR119624_c, no gene assigned.
- D-erythro-D-gluco-octose 8-phosphate + ATP <-> H(+) + D-erythro-D-gluco-octose alpha-1,8-bisphosphate + ADP in the cytosol. MNXR119625_c, no gene assigned.
- D-erythro-D-gluco-octose alpha-1,8-bisphosphate + H2O <-> D-erythro-D-gluco-octose alpha-1-phosphate + phosphate in the cytosol. MNXR119626_c, no gene assigned.
- diphosphate + GDP-D-erythro-alpha-D-gluco-octose <-> H(+) + D-erythro-D-gluco-octose alpha-1-phosphate + GTP in the cytosol. MNXR119627_c, no gene assigned.
- D-galactaro-1,4-lactone + H2O <-> H(+) + galactarate in the cytosol. MNXR119697_c, no gene assigned.
- galactarate <-> (2S,3R)-dihydroxy-5-oxohexanedioate + H2O in the cytosol. MNXR114379_c, no gene assigned.
- H(+) + AMP + bacimethrin pyrophosphate <-> ATP + bacimethrin in the cytosol. MNXR119705_c, no gene assigned.
- L-galactono-1,4-lactone <-> L-galactono-1,5-lactone in the cytosol. MNXR119714_c, no gene assigned.
- 3-methylarginine + cytosinine + ATP <-> H(+) + demethylarginomycin + ADP + phosphate in the cytosol. MNXR119719_c, no gene assigned.
- cytosinine + (3S)-beta-arginine + ATP <-> H(+) + demethylblasticidin S + ADP + phosphate in the cytosol. MNXR119726_c, no gene assigned.
- D-proline betaine <-> L-proline betaine in the cytosol. MNXR119729_c, no gene assigned.
- cis-4-hydroxy-D-proline betaine <-> trans-4-hydroxy-L-proline betaine in the cytosol. MNXR119731_c, no gene assigned.
- GDP-mycosamine + demycosaminyl-candicidin III <-> H(+) + GDP + candicidin D in the cytosol. MNXR119744_c, no gene assigned.
- (2E,8Z,11Z,14Z,17Z)-eicosapentaenoyl-CoA + H2O <-> (8Z,11Z,14Z,17Z)-3-hydroxy-icosa-8,11,14,17-tetraenoyl-CoA in the cytosol. MNXR119779_c, no gene assigned.
- 5,7-dihydroxy-4,6-dimethylphthalide + H2O <-> H(+) + 4,6-dihydroxy-2-(hydroxymethyl)-3,5-dimethylbenzoate in the cytosol. MNXR119822_c, no gene assigned.
- (2E,11Z,14Z)-eicosatrienoyl-CoA + H2O <-> (3R)-hydroxy-(11Z,14Z)-eicosadienoyl-CoA in the cytosol. MNXR119844_c, no gene assigned.
- (2E,7Z,10Z,13Z,16Z)-docosapentaenoyl-CoA + H2O <-> (3R)-hydroxy-(7Z,10Z,13Z,16Z)-docosatetraenoyl-CoA in the cytosol. MNXR119861_c, no gene assigned.
- roquefortine C + O2 <-> glandicoline A + H2O in the cytosol. MNXR119882_c, no gene assigned.
- GDP-6-deoxy-4-keto-D-lyxo-heptose + H2O <-> GDP-D-glycero-alpha-D-manno-heptose in the cytosol. MNXR119902_c, no gene assigned.
- diphosphate + GDP-D-glycero-alpha-D-manno-heptose <-> H(+) + D-glycero-alpha-D-manno-heptose 1-phosphate + GTP in the cytosol. MNXR113176_c, no gene assigned.
- D-glycero-alpha-D-manno-heptose 1-phosphate + phosphate <-> H2O + D-glycero-alpha-D-manno-heptose 1,7-bisphosphate in the cytosol. MNXR113175_c, no gene assigned.
- 2 thioacrolein <-> 2-vinyl-[4H]-1,3-dithin in the cytosol. MNXR119934_c, no gene assigned.
- 2 methylsulfanol <-> dimethyl thiosulfinate + H2O in the cytosol. MNXR119936_c, no gene assigned.
- hispidol-4'-O-beta-D-glucoside + H2O <-> H(+) + 6-hydroxy-2-[(4-glucosyl-hydroxyphenyl)methyl]-1-benzofuran-3-one in the cytosol. MNXR119959_c, no gene assigned.
- 6-hydroxy-2-(4-glucosyl-phenoxymethylene)-benzofuran-3-one + H2O2 <-> H(+) + 2-(6-oxo-1-oxaspiro[2.5]octa-4-glucosyl)-6-hydroxy-1-benzofuran-3-one + O2 in the cytosol. MNXR119961_c, no gene assigned.
- GDP-mycosamine + demycosaminyl-nystatin <-> H(+) + GDP + nystatin A1 in the cytosol. MNXR119973_c, no gene assigned.
- 2,4-dinitrocyclohexan-1-one + H2O <-> H(+) + 4,6-dinitrohexanoate in the cytosol. MNXR120005_c, no gene assigned.
- 2 tetramethoxy azobismethylene quinine + 2 H2O <-> 2 syringaldazine + O2 in the cytosol. MNXR120008_c, no gene assigned.
- a peptide with a C-terminal Ile/Leu/Val-Phe-Gly-His motif + a peptide with an N-terminal L-aspartate <-> a peptide with an internal Ile/Leu/Val-Phe-Gly-His-Asp motif + H2O in the cytosol. MNXR120012_c, no gene assigned.
- a [mitogen-activated protein kinase]-L-tyrosine + ATP <-> H(+) + a [mitogen-activated protein kinase] L-tyrosine phosphate + ADP in the cytosol. MNXR120013_c, no gene assigned.
- CO2 + (-)-hinokiresinol <-> 4-coumaryl-4-coumarate in the cytosol. MNXR120035_c, no gene assigned.
- CO2 + (7R)-trans-hinokiresinol <-> 4-coumaryl-4-coumarate in the cytosol. MNXR120036_c, no gene assigned.
- CO2 + (+)-nyasol <-> 4-coumaryl-4-coumarate in the cytosol. MNXR143967_c, no gene assigned.
- 18-hydroxyoctadecanoate + CoA + ATP <-> diphosphate + AMP + 18-hydroxystearoyl-CoA in the cytosol. MNXR120055_c, no gene assigned.
- heparosan D-glucuronate <-> H(+) + an [acharan]-alpha-L-iduronate in the cytosol. MNXR120080_c, no gene assigned.
- a [TusA]-L-cysteine + a [DsrE3A thiosulfate-carrier protein]-L-cysteine-S-thiosulfonate <-> a [DsrE3A thiosulfate-carrier protein]-L-cysteine + a [TusA]-L-cysteine-S-thiosulfonate in the cytosol. MNXR120082_c, no gene assigned.
- a [TusA]-L-cysteine + a [Rhd protein] persulfide <-> a [Rhd protein]-L-cysteine + a [TusA sulfur-carrier protein] persulfide in the cytosol. MNXR120083_c, no gene assigned.
- a [TusA]-L-cysteine + a [DsrE protein] persulfide <-> a [DsrE protein]-L-cysteine + a [TusA sulfur-carrier protein] persulfide in the cytosol. MNXR120084_c, no gene assigned.
- a pseudouridine in rRNA <-> a uridine in rRNA in the cytosol. MNXR120118_c, no gene assigned.
- 4-deoxy-beta-D-gluc-4-enuronosyl-(1,4)-N-acetyl--D-galactosamine 6-sulfate + H2O <-> 4-deoxy-L-threo-hex-4-enopyranuronate + N-acetyl-D-galactosamine 6-O-sulfate in the cytosol. MNXR120149_c, no gene assigned.
- 4-deoxy-L-threo-hex-4-enopyranuronate + 4-(4-deoxy-alpha-D-gluc-4-enuronosyl)-D-galacturonate <-> an unsaturated pectate trisaccharide in the cytosol. MNXR116960_c, no gene assigned.
- 4-deoxy-L-threo-hex-4-enopyranuronate + alpha-L-rhamnopyranose 3-sulfate <-> 4-deoxy-L-threo-hex-4-enopyranosiduronate-alpha-L-rhamnopyranose 3-sulfate + H2O in the cytosol. MNXR120125_c, no gene assigned.
- ellagic acid + 2 H2O <-> 3,4,5,3',4',5'-hexahydroxydiphenate in the cytosol. MNXR120156_c, no gene assigned.
- H(+) + 2-(2,4-dihydroxy-6-methylbenzoyl)benzene-1,3,5-triol <-> H2O + norlichexanthone in the cytosol. MNXR120166_c, no gene assigned.
- (11Z)-(S)-3-hydroxyhexadec-11-enoyl-CoA <-> (2E,11Z)-hexadec-2,11-dienoyl-CoA + H2O in the cytosol. MNXR120191_c, no gene assigned.
- L-proline + R-2-hydroxy-3-methylpentanoate-methylvaline-phenylalanine-methylphenylalanyl-[acp] + ATP <-> H(+) + diphosphate + AMP + R-2-hydroxy-3-methylpentanoate-methylvaline-phenylalanine-methylphenylalanine-prolyl-[acp] in the cytosol. MNXR120260_c, no gene assigned.
- fusaridione A + H2O <-> H(+) + fusaridione A (open ring) in the cytosol. MNXR120304_c, no gene assigned.
- a peptide with an N-terminal L-proline + a peptide with a C-terminal L-proline <-> a peptide with an internal L-proline-L-proline bond + H2O in the cytosol. MNXR120308_c, no gene assigned.
- bisanhydrobacterioruberin + H2O <-> monoanhydrobacterioruberin in the cytosol. MNXR120313_c, no gene assigned.
- bacterioruberin <-> monoanhydrobacterioruberin + H2O in the cytosol. MNXR120312_c, no gene assigned.
- bisanhydrobacterioruberin + 2 H2O <-> bacterioruberin in the cytosol. MNXR120314_c, no gene assigned.
- dibekacin + GTP <-> H(+) + dibekacin 2''-phosphate + GDP in the cytosol. MNXR120335_c, no gene assigned.
- arbekacin + GTP <-> H(+) + arbekacin 2''-phosphate + GDP in the cytosol. MNXR120336_c, no gene assigned.
- H(+) + amikacin 2''-phosphate + GDP <-> GTP + amikacin in the cytosol. MNXR120337_c, no gene assigned.
- sisomycin + GTP <-> H(+) + sisomicin 2''-phosphate + GDP in the cytosol. MNXR120338_c, no gene assigned.
- H(+) + netilmycin 2''-phosphate + GDP <-> GTP + netilmycin in the cytosol. MNXR120339_c, no gene assigned.
- 1,2-dihydro-beta-NADP <-> NADPH in the cytosol. MNXR120364_c, no gene assigned.
- 1,6-dihydro-beta-NADP <-> NADPH in the cytosol. MNXR120365_c, no gene assigned.
- NADH <-> 1,6-dihydro-beta-NAD in the cytosol. MNXR120366_c, no gene assigned.
- NADH <-> 1,2-dihydro-beta-NAD in the cytosol. MNXR120367_c, no gene assigned.
- (2E,4Z,5E)-2-hydroxy-7-oxo-(2-oxoethylidene)hepta-2,5-dienoate <-> 2-hydroxy-4-[(1E)-3-oxoprop-1-en-1-yl]-2H-pyran-6-carboxylate in the cytosol. MNXR120396_c, no gene assigned.
- arabidopaldehyde + H2O2 <-> 2-hydroxy-4-[(1E)-3-oxoprop-1-en-1-yl]-2H-pyran-6-carboxylate + O2 in the cytosol. MNXR120398_c, no gene assigned.
- (2E,4Z,6E)-5-formyl-2-hydroxy-8-oxoocta-2,4,6-trienoate <-> 2-hydroxy-3-[(1E)-3-oxoprop-1-en-1-yl]-2H-pyran-6-carboxylate in the cytosol. MNXR120402_c, no gene assigned.
- iso-arabidopaldehyde + H2O2 <-> 2-hydroxy-3-[(1E)-3-oxoprop-1-en-1-yl]-2H-pyran-6-carboxylate + O2 in the cytosol. MNXR120403_c, no gene assigned.
- CO2 + puberulate <-> puberulonate + H2O in the cytosol. MNXR120419_c, no gene assigned.
- homo-UWM6 <-> homo-prejadomycin + H2O in the cytosol. MNXR120430_c, no gene assigned.
- 8-O-methyl-13-carboxynorjavanicin <-> 8-O-methyl-fusarubinlactone in the cytosol. MNXR120451_c, no gene assigned.
- YWA1 <-> H(+) + H2O + Norrubrofusarin in the cytosol. MNXR120503_c, no gene assigned.
- proto-zwittermicin A + H2O <-> an acyl-D-asparagine + Zwittermicin A in the cytosol. MNXR120515_c, no gene assigned.
- 4-methylgentisate + O2 <-> H(+) + (2E)-3-methyl-4,6-dioxohept-2-enedioate in the cytosol. MNXR120525_c, no gene assigned.
- sch 210971 <-> 3-[(2R)-3,5-dioxo-4-[(2E.4S,6S,8E,10E,12E)-4,6,12-trimethyltetradeca-2,8,10,12-tetraenoyl]pyrrolidin-2-yl]-2-hydroxy-2-methylpropanoate in the cytosol. MNXR120538_c, no gene assigned.
- sch 210972 <-> 3-[(2R)-3,5-dioxo-4-[(2E.4S,6S,8E,10E,12E)-4,6,12-trimethyltetradeca-2,8,10,12-tetraenoyl]pyrrolidin-2-yl]-2-hydroxy-2-methylpropanoate in the cytosol. MNXR120539_c, no gene assigned.
- (-)-cyclopenine <-> H(+) + viridicatin + methyl isocyanate in the cytosol. MNXR120551_c, no gene assigned.
- (-)-4'-methoxycyclopenine <-> H(+) + 4'-methoxyviridicatin + methyl isocyanate in the cytosol. MNXR120555_c, no gene assigned.
- diphosphate + N-3-fumaramoyl-(S)-2,3-diaminopropanoyl-adenylate <-> H(+) + N(3)-fumaramoyl-(S)-2,3-diaminopropanoate + ATP in the cytosol. MNXR120558_c, no gene assigned.
- CO2 + chondrochloren A + FADH2 <-> 2 H(+) + 1'-carboxy-chondrochloren A + FAD in the cytosol. MNXR120627_c, no gene assigned.
- 4 3-hydroxy-4-methyl-anthranilate pentapeptide lactone + 3 O2 <-> 6 H2O + 2 2-amino-4,6-dimethyl-3-oxo-N1,N9-bis[7,11,14-trimethyl-2,5,9,12,15-pentaoxo-3,10-di(propan-2-yl)-8-oxa-1,4,11,14-tetrazabicyclo[14.3.0]nonadecan-6-yl]phenoxazine-1,9-dicarboxamide in the cytosol. MNXR120631_c, no gene assigned.
- UDP-2,4-diacetamido-2,4,6-trideoxy-beta-L-gulopyranose + H2O <-> H(+) + 2,4-diacetamido-2,4,6-trideoxy-beta-L-gulopyranose + UDP in the cytosol. MNXR120642_c, no gene assigned.
- (R)-N-formyl-beta-hydroxy-L-kynurenine <-> (S)-beta-hydroxy-L-tryptophan + O2 in the cytosol. MNXR120692_c, no gene assigned.
- 3,4-dihydroquinoxaline-2-carboxylate + H2O <-> 3-[(2-aminophenyl)amino]-2-oxopropanoate in the cytosol. MNXR120696_c, no gene assigned.
- triostin A dithiol + O2 <-> H2O2 + Triostin A in the cytosol. MNXR120699_c, no gene assigned.
- diphosphate + quinoxaline-2-carboxyl adenylate <-> H(+) + ATP + quinoxaline-2-carboxylic acid in the cytosol. MNXR120702_c, no gene assigned.
- diphosphate + N-acetyldemethylphosphinothricin adenylate <-> H(+) + ATP + N-acetyl-demethyl-L-phosphinothricin in the cytosol. MNXR120728_c, no gene assigned.
- C32 mycoketide + ATP <-> H(+) + C32 phosphomycoketide + ADP in the cytosol. MNXR120745_c, no gene assigned.
- CoA + C32 mycoketide <-> C32-mycoketide CoA + H2O in the cytosol. MNXR120747_c, no gene assigned.
- diphosphate + C30 mycocerosyl-adenylate <-> H(+) + ATP + C30 mycocerosate in the cytosol. MNXR120776_c, no gene assigned.
- diphosphate + a mycocerosyl-adenylate <-> H(+) + ATP + a mycocerosate in the cytosol. MNXR120781_c, no gene assigned.
- diphosphate + AMP + C27-mycolipanoyl-CoA <-> CoA + C27-mycolipanoate + ATP in the cytosol. MNXR120784_c, no gene assigned.
- CO2 + a phthiodiolenone A <-> H(+) + a carboxyphthiodiolenone in the cytosol. MNXR120797_c, no gene assigned.
- CO2 + a phenolphthiodiolenone A <-> H(+) + a phenolcarboxyphthiodiolenone in the cytosol. MNXR120799_c, no gene assigned.
- CoA + a mycoketide <-> a mycoketide CoA + H2O in the cytosol. MNXR120824_c, no gene assigned.
- a mycoketide + ATP <-> H(+) + a mycoketide phosphate + ADP in the cytosol. MNXR120825_c, no gene assigned.
- diphosphate + AMP + a mycolipanoyl-CoA <-> CoA + a mycolipanoate + ATP in the cytosol. MNXR120828_c, no gene assigned.
- 2 coniferyl alcohol radical <-> (-)-pinoresinol in the cytosol. MNXR120860_c, no gene assigned.
- a mature peptidoglycan strand with 1,6-anhydro-MurNAc terminus + a mature peptidoglycan strand with GlcNAc terminus <-> a mature peptidoglycan (meso-diaminopimelate containing) in the cytosol. MNXR120884_c, no gene assigned.
- a mature peptidoglycan strand with 1,6-anhydro-MurNAc terminus + a nascent peptidoglycan (meso-DAP containing) with GlcNAc terminus <-> a nascent peptidoglycan (meso-DAP containing) in the cytosol. MNXR120885_c, no gene assigned.
- D-myo-inositol (2,4,5) trisphosphate + phosphate <-> D-myo-inositol (2,3,4,5) tetrakisphosphate + H2O in the cytosol. MNXR120953_c, no gene assigned.
- D-myo-inositol (2,4,5) trisphosphate + H2O <-> D-myo-inositol (2,5) bisphosphate + phosphate in the cytosol. MNXR120954_c, no gene assigned.
- beta-D-galactosyl-[1->3]-N-acetyl-beta-D-glucosaminyl-[1->3]-alpha-D-galactosyl-[1->3]-N-acetyl-D-galactosamine + GDP-beta-L-colitose <-> H(+) + alpha-L-colitosyl-[1->2]-beta-D-galactosyl-[1->3]-N-acetyl-beta-D-glucosaminyl-[1->3]-alpha-D-galactosyl-[1->3]-N-acetyl-D-galactosamine + GDP in the cytosol. MNXR120968_c, no gene assigned.
- phosphinomethylisomalate <-> 2-(phosphinatomethylidene)butanedioate + H2O in the cytosol. MNXR120978_c, no gene assigned.
- diphosphate + AMP + marinoloyl-CoA C <-> CoA + marinolic acid C + ATP in the cytosol. MNXR121000_c, no gene assigned.
- diphosphate + AMP + pseudomonoyl-CoA C <-> CoA + pseudomonic acid C + ATP in the cytosol. MNXR121002_c, no gene assigned.
- CO2 + butan-2-one + 2 H2O + ATP <-> 3 H(+) + AMP + 3-oxopentanoate + 2 phosphate in the cytosol. MNXR121003_c, no gene assigned.
- 1,2-epoxy-2-methylpropane + H2O <-> 2-methylpropane-1,2-diol in the cytosol. MNXR121021_c, no gene assigned.
- a [protein]-L-arginine-N-1-hydroxypropan-2-one <-> H(+) + a [protein]-L-lysine-N-2-(4,5-dihydro-4-methyl-1H-imidazol-4,5-diol) in the cytosol. MNXR121054_c, no gene assigned.
- a [protein]-L-lysine-N-2-(4,5-dihydro-4-methyl-1H-imidazol-4,5-diol) <-> a [protein]-L-lysine-N-2-(4,5-dihydro-4-methyl-1H-imidazol-5-one) + H2O in the cytosol. MNXR121055_c, no gene assigned.
- (25R)-3-oxocholest-4-en-26-oate + CoA + ATP <-> diphosphate + AMP + (25R)-3-oxocholest-4-en-26-oyl-CoA in the cytosol. MNXR121064_c, no gene assigned.
- CoA + 4-hydroxy-2(1H)-quinolone <-> 2-aminobenzoylacetyl-CoA in the cytosol. MNXR121100_c, no gene assigned.
- 2-(hydroxylamino)benzoyloctanoate <-> H2O + 2-n-heptyl-4-hydroxyquinoline-N-oxide in the cytosol. MNXR121110_c, no gene assigned.
- (2E,7Z)-hexadecadienoyl-CoA + H2O <-> (S)-3-hydroxy-(7Z)-hexadecenoyl-CoA in the cytosol. MNXR121155_c, no gene assigned.
- (2E,9Z)-hexadecadienoyl-CoA + H2O <-> (S)-3-hydroxy-(9Z)-hexadecenoyl-CoA in the cytosol. MNXR121164_c, no gene assigned.
- (2E,7Z)-tetradecenoyl-CoA + H2O <-> (S)-3-hydroxy-(7Z)-tetradecenoyl-CoA in the cytosol. MNXR121168_c, no gene assigned.
- (2E,5Z)-dodecenoyl-CoA + H2O <-> (S)-3-hydroxy-(5Z)-dodecenoyl-CoA in the cytosol. MNXR121172_c, no gene assigned.
- an N-terminal L-cysteinyl-[protein] + H2O2 <-> an N-terminal 3-sulfeno-L-alanyl-[protein] + H2O in the cytosol. MNXR121233_c, no gene assigned.
- an N-terminal 3-sulfeno-L-alanyl-[protein] + H2O2 <-> H(+) + an N-terminal 3-sulfino-L-alanyl-[protein] + H2O in the cytosol. MNXR121234_c, no gene assigned.
- an N-terminal 3-sulfino-L-alanyl-[protein] + H2O2 <-> an N-terminal 3-sulfo-L-alanyl-[protein] + H2O in the cytosol. MNXR121235_c, no gene assigned.
- a 5'-(5'-diphosphoadenosine)-(ribonucleotide)-[DNA] + H2O <-> 2 H(+) + AMP + a 5'-phospho-(ribonucleotide)-[DNA] in the cytosol. MNXR121258_c, no gene assigned.
- a [DNA ligase]-L-lysine + GTP <-> H(+) + diphosphate + a [DNA ligase]-L-lysine-guanylate in the cytosol. MNXR121265_c, no gene assigned.
- an [RNA 3'-phosphate cyclase]-L-histidine + ATP <-> H(+) + diphosphate + an [RNA 3'-phosphate cyclase]-Ntau-(5'-adenylyl)-L-histidine in the cytosol. MNXR121274_c, no gene assigned.
- an [RNA 3'-phosphate cyclase]-L-histidine + GTP <-> H(+) + diphosphate + a 5'-guanosyl [RNA 3'-phosphate cyclase]-Ntau-phosphono-L-histidine in the cytosol. MNXR121276_c, no gene assigned.
- 2 H2O + coerulignone <-> 2 2,6-dimethoxyphenol + O2 in the cytosol. MNXR121288_c, no gene assigned.
- alpha-D-ribose-1-[N-(phosphonomethyl)glycine]-5-triphosphate + H2O <-> H(+) + diphosphate + alpha-D-ribose-1-[N-(phosphonomethyl)glycine]-5-phosphate in the cytosol. MNXR121298_c, no gene assigned.
- 11a-hydroxytetracycline <-> 11a-hydroxytetracycline-6,12-hemiketal in the cytosol. MNXR121305_c, no gene assigned.
- UDP-N-acetylgalactosamine-5,6-ene(2-) <-> UDP-6-deoxy-5,6-ene-N-acetyl-D-glucosamine in the cytosol. MNXR121382_c, no gene assigned.
- 2'-deoxymugineate + H2O <-> avenate A in the cytosol. MNXR121388_c, no gene assigned.
- [(1->4)-beta-D-glucosyl]n-1-(1->4)-D-glucono-1,5-lactone + H2O <-> H(+) + [(1->4)-beta-D-glucosyl]n-1-(1->4)-D-gluconate in the cytosol. MNXR121390_c, no gene assigned.
- [(1->4)-beta-N-acetyl-D-glucosaminyl]n-(1->4)-N-acetylamino-D-glucono-1,5-lactone + H2O <-> H(+) + [(1->4)-beta-N-acetyl-D-glucosaminyl]n-(1->4)-N-acetyl-2-deoxy-2-amino-D-gluconate in the cytosol. MNXR121392_c, no gene assigned.
- 2,3-dihydroxy-4-methoxybenzoate + O2 <-> H(+) + 2-hydroxy-3-carboxy-6-methoxy-hexa-2,4-dienoate in the cytosol. MNXR121414_c, no gene assigned.
- CO2 + 2-hydroxy-6-methoxy-hexa-2,4-dienoate <-> H(+) + 2-hydroxy-3-carboxy-6-methoxy-hexa-2,4-dienoate in the cytosol. MNXR121416_c, no gene assigned.
- alpha-isomaltosyl-(1->3)-isomaltose <-> cyclobis-(1->6)-alpha-nigerosyl + H2O in the cytosol. MNXR121441_c, no gene assigned.
- CO2 + an omega-(methylthio)-(E)-alkanaldoxime + H2O <-> H(+) + an L-N,N-dihydroxy-n-homomethionine in the cytosol. MNXR121466_c, no gene assigned.
- 2-(2-methylthio)ethylmaleate + H2O <-> 2-(2-methylthio)ethylmalate in the cytosol. MNXR121474_c, no gene assigned.
- 2-(2-methylthio)propylmaleate + H2O <-> 2-(3-methylthio)propylmalate in the cytosol. MNXR121476_c, no gene assigned.
- 2-(2'-methylthio)butylmaleate + H2O <-> 2-(4'-Methylthio)butylmalic acid in the cytosol. MNXR121478_c, no gene assigned.
- 2-(2'-methylthio)pentylmaleate + H2O <-> 2-(5'-Methylthio)pentylmalic acid in the cytosol. MNXR121480_c, no gene assigned.
- 2-(2'-methylthio)hexylmaleate + H2O <-> 2-(6'-Methylthio)hexylmalic acid in the cytosol. MNXR121482_c, no gene assigned.
- 2-(2'-methylthio)heptylmaleate + H2O <-> 2-(7'-Methylthio)heptylmalic acid in the cytosol. MNXR121484_c, no gene assigned.
- a type 3 histo-blood group antigen precursor disaccharide + GDP-beta-L-fucose <-> H(+) + an H type 3 histo-blood group antigen + GDP in the cytosol. MNXR121526_c, no gene assigned.
- a type 5 histo-blood group antigen precursor disaccharide + GDP-beta-L-fucose <-> H(+) + an H type 5 histo-blood group antigen + GDP in the cytosol. MNXR121528_c, no gene assigned.
- a type 6 histo-blood group antigen precursor disaccharide + GDP-beta-L-fucose <-> H(+) + an H type 6 histo-blood group antigen + GDP in the cytosol. MNXR121530_c, no gene assigned.
- an H type 2 histo-blood group antigen + GDP-beta-L-fucose <-> H(+) + a Lewis y epitope + GDP in the cytosol. MNXR121538_c, no gene assigned.
- an H type 1 histo-blood group antigen + GDP-beta-L-fucose <-> H(+) + a Lewis b epitope + GDP in the cytosol. MNXR121542_c, no gene assigned.
- an N-acetyl-alpha-neuraminyl-(2->3)-beta-D-galactosyl-(1->3)-N-acetyl-beta-D-glucosaminyl-R + GDP-beta-L-fucose <-> H(+) + a sialyl-Lewis a epitope + GDP in the cytosol. MNXR121545_c, no gene assigned.
- alphaNeuNAc-(2->3)-betaGal-(1->4)-betaGlcNAc-(1->3)-betaGal-(1->4)-betaGlcNAc-R + GDP-beta-L-fucose <-> H(+) + a VIM-2 epitope + GDP in the cytosol. MNXR121549_c, no gene assigned.
- a VIM-2 epitope + GDP-beta-L-fucose <-> H(+) + a difucosylated sialylated Lewis x epitope + GDP in the cytosol. MNXR121550_c, no gene assigned.
- indole-3-acetyl-beta-4-D-glucose <-> 1-O-(indol-3-ylacetyl)-beta-D-glucose in the cytosol. MNXR121652_c, no gene assigned.
- indole-3-acetyl-beta-6-D-glucose <-> 1-O-(indol-3-ylacetyl)-beta-D-glucose in the cytosol. MNXR121653_c, no gene assigned.
- 15-hydroxysolavetivone <-> 2-dehydrolubimin in the cytosol. MNXR121763_c, no gene assigned.
- H(+) + 1,5-diazabicyclo[4.3.0]nonane <-> 1-(3-aminopropyl)pyrrolinium in the cytosol. MNXR121848_c, no gene assigned.
- H2O + 1-(3-aminopropyl)pyrrolinium <-> N-(3-aminopropyl)-4-aminobutanal in the cytosol. MNXR121847_c, no gene assigned.
- H(+) + 3-methyl-5-hydroxy-6-(3-carboxy-3-oxopropenyl)-1H-2-pyridon <-> 5,6-dihydroxy-3-methylquinolin-2(1H)-one + O2 in the cytosol. MNXR121849_c, no gene assigned.
- H(+) + 1D-myo-inositol 3,4,6-trisphosphate + ADP <-> 1D-myo-inositol 3,4-biphosphate + ATP in the cytosol. MNXR121912_c, no gene assigned.
- 1D-myo-inositol 3,4,6-trisphosphate + ATP <-> H(+) + 1D-myo-inositol 3,4,5,6-tetrakisphosphate + ADP in the cytosol. MNXR121913_c, no gene assigned.
- 1D-myo-inositol (2,3,4) trisphosphate + H2O <-> 1D-myo-inositol 2,4-bisphosphate + phosphate in the cytosol. MNXR121934_c, no gene assigned.
- 4-coumaroyltriacetic acid lactone + H2O <-> H(+) + p-coumaroyltriacetate in the cytosol. MNXR121961_c, no gene assigned.
- NADH + phosphate <-> H2O + NADPH in the cytosol. MNXR122005_c, no gene assigned.
- GDP-beta-L-galactose <-> GDP-beta-L-gulose in the cytosol. MNXR122027_c, no gene assigned.
- GDP-beta-L-gulose + phosphate <-> H(+) + beta-L-gulose 1-phosphate + GDP in the cytosol. MNXR123663_c, no gene assigned.
- CO2 + Delta(9)-tetrahydrocannabinol <-> H(+) + Delta(9)-tetrahydrocannabinolate in the cytosol. MNXR122062_c, no gene assigned.
- Delta(9)-tetrahydrocannabinolate + H2O2 <-> O2 + cannabinerolate in the cytosol. MNXR126709_c, no gene assigned.
- H2O2 + cannabidiolate <-> O2 + cannabinerolate in the cytosol. MNXR122066_c, no gene assigned.
- H2O2 + 5-hydroxy-2-methyl-2-(4-methylpent-3-enyl)-7-pentyl-chromene-6-carboxylic acid <-> O2 + cannabinerolate in the cytosol. MNXR122067_c, no gene assigned.
- cannabidiol + CO2 <-> H(+) + cannabidiolate in the cytosol. MNXR122063_c, no gene assigned.
- CO2 + Cannabichromene <-> H(+) + 5-hydroxy-2-methyl-2-(4-methylpent-3-enyl)-7-pentyl-chromene-6-carboxylic acid in the cytosol. MNXR122064_c, no gene assigned.
- 5,6-epoxy-3-hydroxy-9-apo-beta-caroten-9-one + 4,9-dimethyldodeca-2,4,6,8,10-pentaenedial <-> O2 + 5,6-epoxy-3-hydroxy-12'-apo-beta-caroten-12'-al in the cytosol. MNXR122078_c, no gene assigned.
- grasshopper ketone + 4,9-dimethyldodeca-2,4,6,8,10-pentaenedial <-> O2 + 3,5-dihydroxy-6,7-didehydro-12'-apo-beta-caroten-12'-al in the cytosol. MNXR122081_c, no gene assigned.
- dihydroartemisinate + O2 <-> dihydroartemisinic acid hydroperoxide in the cytosol. MNXR122119_c, no gene assigned.
- H(+) + dihydroartemisinic acid hydroperoxide + O2 <-> H2O + (+)-artemisinin in the cytosol. MNXR122120_c, no gene assigned.
- 6 H(+) + oxidized coenzyme F430 + H2O <-> factor F430 seco-precursor in the cytosol. MNXR122125_c, no gene assigned.
- factor F430 seco-precursor <-> tetrahydrocorphinate in the cytosol. MNXR122124_c, no gene assigned.
- alpha-3',4'-anhydrovinblastine <-> vindoline + Catharanthine in the cytosol. MNXR122176_c, no gene assigned.
- vindoline + Catharanthine <-> 3',4'-Anhydrovinblastine in the cytosol. MNXR109892_c, no gene assigned.
- 9,10-epoxy-10,12Z-octadecadienoate + H2O <-> (9S)-hydroperoxy-(10E,12Z)-octadecadienoate in the cytosol. MNXR122343_c, no gene assigned.
- (9S)-hydroperoxy-(10E,12Z)-octadecadienoate <-> H2O + colneleate in the cytosol. MNXR113112_c, no gene assigned.
- (3Z)-nonenal + 9-oxononanoate <-> (9S)-hydroperoxy-(10E,12Z)-octadecadienoate in the cytosol. MNXR122345_c, no gene assigned.
- (13R)-hydroperoxy-(9Z,11E)-octadecadienoate <-> (9S)-hydroperoxy-(10E,12Z)-octadecadienoate in the cytosol. MNXR129221_c, no gene assigned.
- 9,10-epoxy-10,12Z-octadecadienoate + H2O <-> 10-oxo-9-hydroxy-12Z-octadecenoic acid in the cytosol. MNXR122344_c, no gene assigned.
- neoabietadiene-diol <-> neoabietadienal + H2O in the cytosol. MNXR122354_c, no gene assigned.
- reactive black 5 + 2 H2O <-> reduced reactive black 5 + H2O2 in the cytosol. MNXR122417_c, no gene assigned.
- 2 coniferyl alcohol radical <-> (+)-pinoresinol in the cytosol. MNXR122421_c, no gene assigned.
- 2 (+)-sesamin + O2 <-> 2 (+)-sesamolin in the cytosol. MNXR122433_c, no gene assigned.
- L-sorbosone 2,6-lactone <-> 1-dehydro-L-sorbose in the cytosol. MNXR122477_c, no gene assigned.
- L-sorbosone 1,4-lactone <-> 1-dehydro-L-sorbose in the cytosol. MNXR122478_c, no gene assigned.
- 2-aminophenol + O2 <-> (2Z,4E)-2-amino-6-oxohexa-2,4-dienoate in the cytosol. MNXR122498_c, no gene assigned.
- CO2 + (2Z,4E)-2-amino-6-oxohexa-2,4-dienoate <-> H(+) + aminocarboxymuconate semialdehyde in the cytosol. MNXR115698_c, no gene assigned.
- (2Z,4E)-2-amino-6-oxohexa-2,4-dienoate <-> H(+) + picolinic acid + H2O in the cytosol. MNXR116488_c, no gene assigned.
- 4-hydroxylaminotoluene <-> 2-amino-5-methylphenol in the cytosol. MNXR122506_c, no gene assigned.
- 2 thioacrolein <-> 3-vinyl-[4H]-1,2-dithin in the cytosol. MNXR122539_c, no gene assigned.
- 3-(ethylsulfinyl)-L-alanine + H2O2 <-> 3-(Ethylthio)alanine + H2O + O2 in the cytosol. MNXR122546_c, no gene assigned.
- 5-aminooctanal <-> H2O + gamma-Coniceine in the cytosol. MNXR122570_c, no gene assigned.
- H2O2 + Hemigossypol <-> H2O + O2 + desoxyhemigossypol in the cytosol. MNXR122601_c, no gene assigned.
- CO2 + 2-hydroxy-5,10-diazaanthracene <-> H(+) + 1-phenazinecarboxylic acid, 2-hydroxy in the cytosol. MNXR122619_c, no gene assigned.
- 2-hydroxy-2-(2-methylidenecyclopropyl)butanedioic acid <-> 2-hydroxy-3-(2-methylidenecyclopropyl)butanedioic acid in the cytosol. MNXR122674_c, no gene assigned.
- beta-(methylenecyclopropyl)pyruvic acid + CO2 <-> H(+) + 2-(2-methylidenecyclopropyl)-3-oxobutanedioic acid in the cytosol. MNXR122676_c, no gene assigned.
- 4-(1-methyl-5-hydroxy-2-pyrrolidinyl)-3-oxobutanoate methyl ester <-> H2O + ecgonone methyl ester in the cytosol. MNXR122699_c, no gene assigned.
- CO2 + 2-all-trans-heptaprenylphenol <-> H(+) + 4-hydroxy-3-all-trans-heptaprenylbenzoate in the cytosol. MNXR122715_c, no gene assigned.
- CO2 + 2-all-trans-decaprenylphenol <-> H(+) + 4-hydroxy-3-all-trans-decaprenylbenzoate in the cytosol. MNXR122723_c, no gene assigned.
- L-5-benzyl-hydantoin <-> (5R)-5-benzyl-hydantoin in the cytosol. MNXR122789_c, no gene assigned.
- CoA + ATP + (3S)-3-isopropenyl-6-oxoheptanoate <-> (3S)-3-isopropenyl-6-oxoheptanoyl-CoA + ADP + phosphate in the cytosol. MNXR122812_c, no gene assigned.
- H(+) + 6-H-5-I-2-methylhexanoates <-> H2O + 6-isopropenyl-3-methyloxepan-2-one in the cytosol. MNXR122820_c, no gene assigned.
- R-3-hydroxystearoyl-ACPs <-> H2O + (2E)-Octadecenoyl-[acp] in the cytosol. MNXR122912_c, no gene assigned.
- GDP-guluronate <-> H(+) + GDP-alpha-D-mannuronate in the cytosol. MNXR123022_c, no gene assigned.
- H(+) + 2-chloro(maleyl)acetic acid <-> H2O + trans-2-chloro-4-carboxylatomethylenebut-2-en-1,4-olide(1-) in the cytosol. MNXR123034_c, no gene assigned.
- (+)-2-chloromuconolactone <-> H(+) + (2E,4Z)-2-chloromuconate in the cytosol. MNXR123037_c, no gene assigned.
- 2-chloro-2-(2-chloro-5-oxofuran-2-yl)acetate <-> H(+) + (2Z,4Z)-2,3-dichloromuconate in the cytosol. MNXR123054_c, no gene assigned.
- 2 H(+) + (2Z,4Z)-2,3-dichloromuconate <-> O2 + 3,4-dichlorocatechol in the cytosol. MNXR123052_c, no gene assigned.
- 2-chloro-4-methyl-cis-dienelactone <-> H(+) + 2-chloro-4-methyl-cis,cis-muconate in the cytosol. MNXR123061_c, no gene assigned.
- 2 H(+) + 2-chloro-4-methyl-cis,cis-muconate <-> O2 + 3-chloro-5-methylcatechol in the cytosol. MNXR123060_c, no gene assigned.
- 5-chloro-3-methyl-cis-dienelactone <-> 2-chloro-4-methyl-cis,cis-muconate in the cytosol. MNXR123062_c, no gene assigned.
- 2-(2-chloro-4-methyl-5-oxofuran-2-yl)acetate <-> H(+) + 4-chloro-2-methyl-cis,cis-muconate in the cytosol. MNXR123067_c, no gene assigned.
- di-trans, poly-cis-polyprenyl diphosphate (C80) + H2O <-> diphosphate + ditrans,polycis-polyprenol in the cytosol. MNXR123088_c, no gene assigned.
- H(+) + N-carbamoyl-D-phenylglycine <-> H2O + 5-phenylhydantoin in the cytosol. MNXR123154_c, no gene assigned.
- allolactose <-> alpha-lactose in the cytosol. MNXR123251_c, no gene assigned.
- D-beta-lysine + ATP + a [protein chain elongation factor EF-P]-L-lysine34 <-> H(+) + diphosphate + AMP + [a protein chain elongation factor EF-P]-beta-L-lysyl-L-lysine34 in the cytosol. MNXR123357_c, no gene assigned.
- H(+) + diphosphate + N(7)-methylguanosine 5'-phosphate <-> H2O + 7-methyl-GTP in the cytosol. MNXR123377_c, no gene assigned.
- 2-hydroxycyclohepta-1,4,6-triene-1-carboxyl-CoA + H2O <-> H(+) + CoA + 2-hydroxycyclohepta-1,4,6-triene-1-carboxylate in the cytosol. MNXR123383_c, no gene assigned.